Sulfur metabolism in Comamonas kerstersii
Subsystem of 225992.5 (emmamglass/ProbioticsAndWomensHealth), a genome-scale metabolic model of Comamonas kerstersii. It holds 8 reactions and 19 genes.
The model file names no subsystems; reactions are grouped by the subsystem or pathway that their identifiers have in BiGG, VMH, KEGG or MetaCyc, so a group may be only a fragment of its pathway.
Gene identifiers with a prefix, such as cke:B5M06_15640, appear to be sequence matches in KEGG and can belong to other species.

reaction | equation | compartment | EC | gene rule | PMID
rxn07204_c: alkanesulfonate, reduced-FMN:oxygen oxidoreductase | Alkanesulfonate + FMNH2 + O2 <=> FMN + RCHO + H2O + Sulfite | cytosol | 1.14.14.5 | cke:B5M06_15640 or pam:PANA_1376 or ava:Ava_2443 or bra:BRADO4512 or cke:B5M06_03525 | -
rxn01416_c: thiosulfate:cyanide sulfurtranserase | HCN + H2S2O3 <=> Thiocyanate + H+ + Sulfite | cytosol | 2.8.1.1 | frx:F7310_00590 or bra:BRADO1848 or cke:B5M06_10405 or cke:B5M06_16705 | -
rxn00378_c: Sulfite:ferricytochrome-c oxidoreductase | H2O + Sulfite + 2 Cytochrome c3+ <=> Sulfate + 3 H+ + 2 Cytochrome c2+ | cytosol | 1.8.2.1 | poh:DPM16_08065 | -
rxn16341_c: hydrogen-sulfide:flavocytochrome c oxidoreductase | 2 Cytochrome c3+ + H2S <=> S + 2 Cytochrome c2+ + H+ | cytosol | 1.8.2.3 | azd:CDA09_01115 or cke:B5M06_09240 or cke:B5M06_09245 or nis:NIS_0032 or mgm:Mmc1_2995 | -
rxn33736_c: Phosphoadenylyl-Sulfate Reductase (Thioredoxin) | 3-phosphoadenylylsulfate + trdrd <=> Adenosine 3-5-bisphosphate + H+ + Sulfite + trdox | cytosol | 1.8.4.8 | dei:C4375_15185 or cke:B5M06_14215 | -
rxn16343_c: dimethyl sulfide:menaquinone oxidoreductase | Methyl sulfide + H2O + mql7 <=> DMSO + Menaquinol | cytosol | 1.8.5.3 | ecle:ECNIH2_16900 | -
rxn33222_c: 3'-Phospho-5'-Adenylyl Sulfate 3'-Phosphohydrolase | H2O + 3-phosphoadenylylsulfate => Phosphate + APS | cytosol | 3.1.3.7 | slm:BIZ42_16200 | -
rxn01350_c: Methanethiol:oxygen oxidoreductase | H2O + O2 + MTTL => H2O2 + Formaldehyde + H+ + H2S | cytosol | 1.8.3.4 | - | -